mbry_add_from_modelseed_3_2 (xinlia/BuildGEM): genome-scale metabolic model of Methylocystis bryophila
File mbry_add_from_modelseed_3_2.xml in the GitHub repository xinlia/BuildGEM.

The model has 921 reactions, 1043 metabolites and 0 genes. Metabolites by compartment: cytosol 1043.
The model file names no subsystems; reactions are grouped by the subsystem or pathway that their identifiers have in BiGG, VMH, KEGG or MetaCyc, so a group may be only a fragment of its pathway.

Subsystems (reactions, genes):
- Purine metabolism: 63, 0
- Porphyrin and chlorophyll metabolism: 46, 0
- Fatty acid biosynthesis: 44, 0
- Pyrimidine metabolism: 36, 0
- Arginine and proline metabolism: 30, 0
- Glycolysis / Gluconeogenesis: 25, 0
- Valine, leucine and isoleucine degradation: 25, 0
- Glycine, serine and threonine metabolism: 24, 0
- Cysteine and methionine metabolism: 24, 0
- Glycerophospholipid metabolism: 23, 0
- Folate biosynthesis: 20, 0
- Aminoacyl-tRNA biosynthesis: 20, 0
- Phenylalanine, tyrosine and tryptophan biosynthesis: 18, 0
- Glyoxylate and dicarboxylate metabolism: 17, 0
- Alanine, aspartate and glutamate metabolism: 16, 0
- Tryptophan metabolism: 16, 0
- Valine, leucine and isoleucine biosynthesis: 15, 0
- Nicotinate and nicotinamide metabolism: 15, 0
- Biotin metabolism: 15, 0
- Reactions with no subsystem: 14, 0
- Fatty acid elongation: 14, 0
- Tyrosine metabolism: 14, 0
- Lipopolysaccharide biosynthesis: 14, 0
- One carbon pool by folate: 14, 0
- Pyruvate metabolism: 13, 0
- Citrate cycle (TCA cycle): 12, 0
- Pentose phosphate pathway: 12, 0
- Terpenoid backbone biosynthesis: 12, 0
- Methane metabolism: 12, 0
- Lysine biosynthesis: 11, 0
- Histidine metabolism: 11, 0
- Amino sugar and nucleotide sugar metabolism: 11, 0
- Pantothenate and CoA biosynthesis: 11, 0
- Sulfur metabolism: 11, 0
- Fructose and mannose metabolism: 10, 0
- Thiamine metabolism: 10, 0
- Carotenoid biosynthesis: 10, 0
- Starch and sucrose metabolism: 9, 0
- Phenylalanine metabolism: 9, 0
- Glutathione metabolism: 9, 0
- Riboflavin metabolism: 9, 0
- Vitamin B6 metabolism: 9, 0
- Galactose metabolism: 8, 0
- Ubiquinone and other terpenoid-quinone biosynthesis: 8, 0
- Selenocompound metabolism: 8, 0
- Nitrogen metabolism: 8, 0
- Fatty Acid Degradation: 7, 0
- Geraniol degradation: 7, 0
- Chlorocyclohexane and chlorobenzene degradation: 7, 0
- Streptomycin biosynthesis: 7, 0
- Peptidoglycan biosynthesis: 7, 0
- Chloroalkane and chloroalkene degradation: 7, 0
- Propanoate metabolism: 7, 0
- Limonene and pinene degradation: 7, 0
- Glycerolipid metabolism: 6, 0
- beta-Alanine metabolism: 5, 0
- Cyanoamino acid metabolism: 5, 0
- Toluene degradation: 5, 0
- Butanoate metabolism: 4, 0
- Lysine degradation: 4, 0
- Benzoate degradation: 4, 0
- Sphingolipid metabolism: 4, 0
- Aminobenzoate degradation: 4, 0
- Carbon fixation in photosynthetic organisms: 4, 0
- Synthesis and degradation of ketone bodies: 3, 0
- D-Glutamine and D-glutamate metabolism: 3, 0
- Inositol phosphate metabolism: 3, 0
- Pentose and glucuronate interconversions: 2, 0
- fatty acid elongation -- saturated: 2, 0
- Fluorobenzoate degradation: 2, 0
- Taurine and hypotaurine metabolism: 2, 0
- D-Alanine metabolism: 2, 0
- Naphthalene degradation: 2, 0
- Styrene degradation: 2, 0
- molybdenum cofactor biosynthesis: 2, 0
- Caprolactam degradation: 2, 0
- heterolactic fermentation: 1, 0
- Ascorbate and aldarate metabolism: 1, 0
- S-methyl-5-thio-alpha-D-ribose 1-phosphate degradation II: 1, 0
- Carbon fixation pathways in prokaryotes: 1, 0
- C5-Branched dibasic acid metabolism: 1, 0
- Butirosin and neomycin biosynthesis: 1, 0
- superpathway of branched chain amino acid biosynthesis: 1, 0
- Phenylpropanoid biosynthesis: 1, 0

Biomass reaction GramNegativeBiomass auto biomass: 0.00309647 Mn2+ + 0.00309647 Zn2+ + 0.00309647 Cu2+ + 0.00309647 Ca2+ + 0.00309647 K+ + 0.00309647 Mg + 0.00309647 Spermidine + 0.00309647 2-Demethylmenaquinone 8 + 0.0250106 core oligosaccharide lipid A + 0.00309647 Menaquinone 8 + 0.010648 phosphatidylethanolamine dioctadecanoyl + 0.010648 Phosphatidylglycerol dioctadecanoyl + 0.00309647 Ubiquinone-8 + 0.0250106 Peptidoglycan polymer (n subunits) + 0.010648 Diisoheptadecanoylphosphatidylethanolamine + 0.010648 Dianteisoheptadecanoylphosphatidylethanolamine + 0.010648 Diisoheptadecanoylphosphatidylglycerol + 0.010648 Dianteisoheptadecanoylphosphatidylglycerol + 0.010648 Stearoylcardiolipin (B. subtilis) + 0.010648 Isoheptadecanoylcardiolipin (B. subtilis) + 0.010648 Anteisoheptadecanoylcardiolipin (B. subtilis) + Protein biosynthesis + DNA replication + RNA transcription + 35.5403 H2O + 40.1102 ATP + 0.00309647 NAD + 0.00309647 NADP + 0.00309647 CoA + 0.00309647 FAD + 0.00309647 Pyridoxal phosphate + 0.00309647 S-Adenosyl-L-methionine + 0.219088 L-Glutamate + 0.00309647 Heme + 0.50987 Glycine + 0.427934 L-Alanine + 0.135407 GTP + 0.285438 L-Lysine + 0.200831 L-Aspartate + 0.00309647 GSH + 0.00309647 Sulfate + 0.246697 L-Arginine + 0.0841036 CTP + 0.219088 L-Glutamine + 0.179456 L-Serine + 0.00309647 TPP + 0.127801 L-Methionine + 0.0908319 UTP + 0.0472019 L-Tryptophan + 0.154519 L-Phenylalanine + 0.120677 L-Tyrosine + 0.0761465 L-Cysteine + 0.00309647 Tetrahydrofolate + 0.00309647 Cl- + 0.375389 L-Leucine + 0.0160207 dATP + 0.00309647 Putrescine + 0.0792636 L-Histidine + 0.184355 L-Proline + 0.200831 L-Asparagine + 0.00309647 Co2+ + 0.352233 L-Valine + 0.211073 L-Threonine + 0.00309647 Calomide + 0.00309647 10-Formyltetrahydrofolate + 0.00309647 Riboflavin + 0.0160207 dGTP + 0.241799 L-Isoleucine + 0.00309647 5-Methyltetrahydrofolate + 0.0160207 dCTP + 0.0160207 TTP + 0.00309647 Siroheme + 0.0250106 Bactoprenyl diphosphate + 0.00309647 Fe2+ + 0.00309647 fe3 + 0.00309647 ACP => Biomass + 0.0250106 Peptidoglycan polymer (n-1 subunits) + 40 ADP + 39.9969 Phosphate + 0.484601 PPi + 40 H+ + 0.00309647 Dimethylbenzimidazole + 0.00309647 Cobinamide + 0.00309647 apo-ACP